Cell wall biosynthesis in Campylobacter jejuni subsp jejuni 1893
Subsystem of AGORA2 Campylobacter jejuni subsp jejuni 1893, a genome-scale metabolic model of Campylobacter jejuni subsp jejuni 1893, version 2.01. It holds 25 reactions and 31 genes.

1. R07384
   CMP + 2 H+ + Plasmenylethanolamine <-> 1-Alkenyl-2-acylglycerol + CDP-ethanolamine(1-)  (cytosol)
   Genes: WP_002859004.1 or CJE79_RS08445

2. Ethanolamine ammonia-lyase, EC 4.3.1.7
   Ethanolamine -> Acetaldehyde + Ammonium  (cytosol)
   Genes: WP_002858787.1 or WP_002892895.1 or WP_002919919.1 or CJE79_RS06920 or CJE79_RS03155

3. glucosamine-1-phosphate N-acetyltransferase, EC 2.3.1.157
   Acetyl-CoA + D-Glucosamine 1-phosphate -> N-Acetyl-D-glucosamine 1-phosphate + CoA + H+  (cytosol)
   Genes: 889234.3.174_5_4.peg

4. glutamine synthetase (uaaAgld), EC 6.3.1.2
   ATP + Ammonium + Undecaprenyl-diphospho-N-acetylmuramoyl-(N-acetylglucosamine)-L-alanyl-D-glutamyl-L-lysyl-D-alanyl-D-alanine -> ADP + H+ + phosphate + Undecaprenyl-diphospho-N-acetylmuramoyl-(N-acetylglucosamine)-L-alanyl-D-glutaminyl-L-lysyl-D-alanyl-D-alanine  (cytosol)
   Genes: CJE79_RS03925

5. Hexadecanoyl(palmitoyl)-glycerol-3-phosphate O-acyltransferase
   Glycerol 3-phosphate + fa6coa,Iso-C16:0 CoA Isohexadecanoyl-CoA <-> 1-hexadecanoyl-sn-glycerol 3-phosphate + CoA  (cytosol)
   Genes: WP_002860289.1 or (CJE79_RS04825 and CJE79_RS00915)

6. phosphoglucosamine mutase, EC 5.4.2.10
   D-Glucosamine 1-phosphate <-> D-Glucosamine 6-phosphate  (cytosol)
   Genes: 889234.3.1073_3.peg or 889234.3.742_3.peg

7. Stearoyl-glycerol-3-phosphate O-acyltransferase
   Glycerol 3-phosphate + Stearoyl-CoA (n-C18:0CoA) -> 1-octadecanoyl-sn-glycerol 3-phosphate + CoA  (cytosol)
   Genes: WP_002860289.1 or (CJE79_RS04825 and CJE79_RS00915)

8. Tetradecanoyl-CoA(myristoyl)-glycerol-3-phosphate O-acyltransferase
   Glycerol 3-phosphate + Tetradecanoyl-CoA (n-C14:0CoA) <-> 1-tetradecanoyl-sn-glycerol 3-phosphate + CoA  (cytosol)
   Genes: WP_002860289.1 or (CJE79_RS00915 and CJE79_RS04825)

9. DTDP-4-Dehydrorhamnose 3, 5-Epimerase, EC 5.1.3.13
   dTDP-4-dehydro-6-deoxy-alpha-D-glucose(2-) -> dTDP-4-dehydro-6-deoxy-L-mannose(2-)  (cytosol)
   Genes: CJE79_RS01985 or WP_002895072.1

10. UDP-N-acetylenolpyruvoylglucosamine reductase, EC 1.1.1.158
   H+ + NADPH + UDP-N-acetyl-3-O-(1-carboxyvinyl)-D-glucosamine -> NADP+ + UDP-N-acetylmuramate  (cytosol)
   Genes: CJE79_RS07265 or WP_002884217.1

11. UDP-N-acetylmuramoyl-L-alanine synthetase, EC 6.3.2.8
   L-alanine + ATP + UDP-N-acetylmuramate -> ADP + H+ + phosphate + UDP-N-acetylmuramoyl-L-alanine  (cytosol)
   Genes: CJE79_RS05145

12. UDP-N-acetylmuramoyl-L-alanyl-D-glutamate synthetase, EC 6.3.2.9
   ATP + D-Glutamate + UDP-N-acetylmuramoyl-L-alanine -> ADP + H+ + phosphate + UDP-N-acetylmuramoyl-L-alanyl-D-glutamate  (cytosol)
   Genes: CJE79_RS08450 or WP_002929342.1

13. UDP-N-acetylmuramoyl-L-alanyl-D-glutamate:L-lysine ligase
   ATP + L-lysine + UDP-N-acetylmuramoyl-L-alanyl-D-glutamate <-> ADP + H+ + phosphate + UDP-N-acetylmuramoyl-L-alanyl-alpha-D-glutamyl-L-lysine  (cytosol)
   Genes: WP_002875342.1 or CJE79_RS02445

14. UDP-N-acetylmuramoyl-L-alanyl-D-glutamyl-meso-2,6-diaminopimelate synthetase, EC 6.3.2.13
   meso-2,6-Diaminoheptanedioate + ATP + UDP-N-acetylmuramoyl-L-alanyl-D-glutamate -> ADP + H+ + phosphate + UDP-N-acetylmuramoyl-L-alanyl-D-gamma-glutamyl-meso-2,6-diaminopimelate  (cytosol)
   Genes: CJE79_RS01865

15. UDP-N-acetylmuramoyl-L-alanyl-D-glutamyl-meso-2,6-diaminopimeloyl-D-alanyl-D-alanine synthetase, EC 6.3.2.15
   D-Alanyl-D-alanine + ATP + UDP-N-acetylmuramoyl-L-alanyl-D-gamma-glutamyl-meso-2,6-diaminopimelate -> ADP + H+ + phosphate + UDP-N-acetylmuramoyl-L-alanyl-D-glutamyl-meso-2,6-diaminopimeloyl-D-alanyl-D-alanine  (cytosol)

16. phospho-N-acetylmuramoyl-pentapeptide-transferase (meso-2,6-diaminopimelate), EC 2.7.8.13
   Undecaprenyl phosphate + UDP-N-acetylmuramoyl-L-alanyl-D-glutamyl-meso-2,6-diaminopimeloyl-D-alanyl-D-alanine -> Undecaprenyl-diphospho-N-acetylmuramoyl-L-alanyl-D-glutamyl-meso-2,6-diaminopimeloyl-D-alanyl-D-alanine + UMP  (cytosol)
   Genes: CJE79_RS08445 or WP_002859004.1

17. UDP-N-acetylglucosamine-N-acetylmuramyl-(pentapeptide)pyrophosphoryl-undecaprenol N-acetylglucosamine transferase, EC 2.4.1.227
   UDP-N-acetyl-alpha-D-glucosamine(2-) + Undecaprenyl-diphospho-N-acetylmuramoyl-L-alanyl-D-glutamyl-meso-2,6-diaminopimeloyl-D-alanyl-D-alanine -> H+ + Undecaprenyl-diphospho-N-acetylmuramoyl-(N-acetylglucosamine)-L-ala-D-glu-meso-2,6-diaminopimeloyl-D-ala-D-ala + UDP  (cytosol)
   Genes: CJE79_RS05075 or WP_002856115.1

18. glutamine synthetase (uaagmda), EC 6.3.1.2
   ATP + Ammonium + Undecaprenyl-diphospho-N-acetylmuramoyl-(N-acetylglucosamine)-L-ala-D-glu-meso-2,6-diaminopimeloyl-D-ala-D-ala -> ADP + H+ + phosphate + Undecaprenyl-diphospho-N-acetylmuramoyl-(N-acetylglucosamine)-L-alanyl-D-glutaminyl-meso-2,6-diaminopimeloyl-D-alanyl-D-alanine  (cytosol)
   Genes: CJE79_RS03925

19. Peptidoglycan subunit synthesis
   Peptidoglycan polymer (n-1 subunits) + H+ + Undecaprenyl-diphospho-N-acetylmuramoyl-(N-acetylglucosamine)-L-ala-D-glu-meso-2,6-diaminopimeloyl-D-ala-D-ala -> Peptidoglycan polymer (n subunits) + CO2 + Undecaprenyl diphosphate  (cytosol)
   Genes: CJE79_RS00190

20. undecaprenyl-diphosphatase, EC 3.6.1.27
   H2O + Undecaprenyl diphosphate -> H+ + phosphate + Undecaprenyl phosphate  (cytosol)
   Genes: WP_002836742.1 or CJE79_RS02870

21. phospho-N-acetylmuramoyl-pentapeptide-transferase (gamma-glutamate), EC 2.7.8.13
   UDP-N-acetylmuramoyl-L-alanyl-gamma-D-glutamyl-L-lysyl-D-alanyl-D-alanine + Undecaprenyl phosphate -> Undecaprenyl-diphospho-N-acetylmuramoyl-L-alanyl-gamma-D-glutamyl-L-lysyl-D-alanyl-D-alanine + UMP  (cytosol)
   Genes: WP_002859004.1 or CJE79_RS08445

22. UDP-N-acetylglucosamine-N-acetylmuramyl-(pentapeptide)pyrophosphoryl-undecaprenol N-acetylglucosamine transferase, EC 2.4.1.227
   Undecaprenyl-diphospho-N-acetylmuramoyl-L-alanyl-gamma-D-glutamyl-L-lysyl-D-alanyl-D-alanine + UDP-N-acetyl-alpha-D-glucosamine(2-) -> H+ + Undecaprenyl-diphospho-N-acetylmuramoyl-(N-acetylglucosamine)-L-alanyl-gamma-D-glutamyl-L-lysyl-D-alanyl-D-alanine + UDP  (cytosol)
   Genes: WP_002856115.1 or CJE79_RS05075

23. glutamine synthetase (uaaGgla), EC 6.3.1.2
   ATP + Ammonium + Undecaprenyl-diphospho-N-acetylmuramoyl-(N-acetylglucosamine)-L-alanyl-gamma-D-glutamyl-L-lysyl-D-alanyl-D-alanine -> ADP + H+ + phosphate + Undecaprenyl-diphospho-N-acetylmuramoyl-(N-acetylglucosamine)-L-alanyl-D-isoglutaminyl-L-lysyl-D-alanyl-D-alanine  (cytosol)
   Genes: CJE79_RS03925

24. Undecaprenyl diphosphate synthase, EC 2.5.1.31
   Farnesyl diphosphate + 8 Isopentenyl diphosphate -> 8 Diphosphate + Undecaprenyl diphosphate  (cytosol)
   Genes: CJE79_RS07590

25. URFGTT, EC 2.1.1.-
   2-Octaprenyl-6-methoxy-1,4-benzoquinone + S-Adenosyl-L-methionine -> 2-Octaprenyl-3-methyl-6-methoxy-1,4-benzoquinone + S-Adenosyl-L-homocysteine + H+  (cytosol)
   Genes: 889234.3.1548_13.peg

Genes: WP_002875342.1, CJE79_RS02445, WP_002859004.1, CJE79_RS08445, WP_002858787.1, WP_002892895.1, WP_002919919.1, CJE79_RS06920, CJE79_RS03155, 889234.3.174_5_4.peg, CJE79_RS03925, WP_002860289.1, CJE79_RS04825, CJE79_RS00915, CJE79_RS00190, 889234.3.1073_3.peg, 889234.3.742_3.peg, CJE79_RS01985, WP_002895072.1, CJE79_RS01865, WP_002856115.1, CJE79_RS05075, CJE79_RS08450, WP_002929342.1, CJE79_RS05145, CJE79_RS07265, WP_002884217.1, WP_002836742.1, CJE79_RS02870, CJE79_RS07590, 889234.3.1548_13.peg